# Cardiolipin Biosynthesis CL(18:1(9Z)/20:5(5Z,8Z,11Z,14Z,17Z)/18:1(9Z)/20:3(11Z,14Z,17Z)) (SMP0215779)

Organism: Homo sapiens
Category: Metabolic

## Summary
Cardiolipin (CL) is an important component of the inner mitochondrial membrane where it constitutes about 20% of the total lipid composition. It is essential for the optimal function of numerous enzymes that are involved in mitochondrial energy metabolism (Wikipedia). Cardiolipin biosynthesis occurs mainly in the mitochondria, but there also exists an alternative synthesis route for CDP-diacylglycerol that takes place in the endoplasmic reticulum. This second route may supplement this pathway. All membrane-localized enzymes are coloured dark green in the image. First, dihydroxyacetone phosphate (or glycerone phosphate) from glycolysis is used by the cytosolic enzyme glycerol-3-phosphate dehydrogenase [NAD(+)] to synthesize sn-glycerol 3-phosphate. Second, the mitochondrial outer membrane enzyme glycerol-3-phosphate acyltransferase esterifies an acyl-group to the sn-1 position of sn-glycerol 3-phosphate to form 1-acyl-sn-glycerol 3-phosphate (lysophosphatidic acid or LPA). Third, the enzyme 1-acyl-sn-glycerol-3-phosphate acyltransferase converts LPA into phosphatidic acid (PA or 1,2-diacyl-sn-glycerol 3-phosphate) by esterifying an acyl-group to the sn-2 position of the glycerol backbone. PA is then transferred to the inner mitochondrial membrane to continue cardiolipin synthesis. Fourth, magnesium-dependent phosphatidate cytidylyltransferase catalyzes the conversion of PA into CDP-diacylglycerol. Fifth, CDP-diacylglycerol--glycerol-3-phosphate 3-phosphatidyltransferase synthesizes phosphatidylglycerophosphate (PGP). Sixth, phosphatidylglycerophosphatase and protein-tyrosine phosphatase dephosphorylates PGP to form phosphatidylglycerol (PG). Last, cardiolipin synthase catalyzes the synthesis of cardiolipin by transferring a phosphatidyl group from a second CDP-diacylglycerol to PG. It requires a divalent metal cation cofactor.

## References
PMID 16678169, PMID 21173190, PMID 22409430, PMID 16460752, PMID 24549054, PMID 7772607, PMID 14702039, PMID 17974005